# Metabolic pathways - Thermomonas brevis (part 6 of 7)
KEGG pathway tbv01100
Organism: Thermomonas brevis (Prokaryotes > Bacteria > other Gammaproteobacteria > Thermomonas)
Derived from the reference map by orthology, which does not show that the pathway is active here.

[Further reactions]
* (S)-Methylmalonate semialdehyde <=> Propanoyl-CoA. (S)-Methylmalonate semialdehyde + CoA + NAD+ <=> Propanoyl-CoA + CO2 + NADH + H+ (R00935, EC 1.2.1.27). Catalysed by malonate-semialdehyde dehydrogenase (acetylating) / methylmalonate-semialdehyde dehydrogenase: H9L17_15060.
* (S)-Methylmalonate semialdehyde <=> L-3-Aminoisobutanoate. L-3-Aminoisobutanoate + 2-Oxoglutarate <=> (S)-Methylmalonate semialdehyde + L-Glutamate (R04188, EC 2.6.1.22). Catalysed by 4-aminobutyrate aminotransferase / (S)-3-amino-2-methylpropionate transaminase / 5-aminovalerate transaminase: gabT.
* 2-Methylpropanoyl-CoA <=> [Dihydrolipoyllysine-residue (2-methylpropanoyl)transferase] S-(2-methylpropanoyl)dihydrolipoyllysine. 2-Methylpropanoyl-CoA + Enzyme N6-(dihydrolipoyl)lysine <=> CoA + [Dihydrolipoyllysine-residue (2-methylpropanoyl)transferase] S-(2-methylpropanoyl)dihydrolipoyllysine (R02662, EC 2.3.1.168). Catalysed by 2-oxoisovalerate dehydrogenase E2 component (dihydrolipoyl transacylase): H9L17_07250.
* D-Phenylalanine <=> Phenylpyruvate. D-Phenylalanine + H2O + Quinone <=> Phenylpyruvate + Ammonia + Hydroquinone (R01374, EC 1.4.5.1). Catalysed by D-amino-acid dehydrogenase: H9L17_12670.
* Phenylpyruvate <=> 2-Hydroxyphenylacetate. Phenylpyruvate + Oxygen <=> 2-Hydroxyphenylacetate + CO2 (R01372, EC 1.13.11.27). Catalysed by 4-hydroxyphenylpyruvate dioxygenase: hppD.
* 2-Phenylacetamide <=> Phenylacetic acid. 2-Phenylacetamide + H2O <=> Phenylacetic acid + Ammonia (R02540, EC 3.5.1.4). Catalysed by amidase: H9L17_12240, H9L17_15790.
* 3-Fumarylpyruvate <=> Fumarate + Pyruvate. 3-Fumarylpyruvate + H2O <=> Fumarate + Pyruvate (R01085, EC 3.7.1.20). Catalysed by fumarylpyruvate hydrolase: H9L17_11365.
* L-Phenylalanine <=> L-Tyrosine. Tetrahydrobiopterin + L-Phenylalanine + Oxygen <=> Dihydrobiopterin + L-Tyrosine + H2O (R01795, EC 1.14.16.1). Catalysed by phenylalanine-4-hydroxylase: H9L17_08500.
* Mandelonitrile <=> Prunasin. Prunasin + H2O <=> Mandelonitrile + D-Glucose (R02558, EC 3.2.1.21). Catalysed by beta-glucosidase: H9L17_07355; beta-glucosidase: H9L17_04530.
* Prunasin <=> Amygdalin. Prunasin + D-Glucose <=> Amygdalin + H2O (R02985, EC 3.2.1.21). Catalysed by beta-glucosidase: H9L17_07355; beta-glucosidase: H9L17_04530.
* Quercetin <=> Isoquercitrin. Isoquercitrin + H2O <=> Quercetin + beta-D-Glucose (R13065, EC 3.2.1.21). Catalysed by beta-glucosidase: H9L17_07355; beta-glucosidase: H9L17_04530.
* Itaconate <=> Itaconyl-CoA. ATP + Itaconate + CoA <=> ADP + Orthophosphate + Itaconyl-CoA (R02404, EC 6.2.1.5). Catalysed by succinyl-CoA synthetase alpha subunit: sucD; succinyl-CoA synthetase beta subunit: sucC.
* 2-Aminomuconate <=> gamma-Oxalocrotonate. 2-Aminomuconate + H2O <=> gamma-Oxalocrotonate + Ammonia (R03887, EC 3.5.99.5). Catalysed by 2-aminomuconate deaminase: H9L17_01810.
* D-Fructose 6-phosphate <=> D-Fructose 1,6-bisphosphate. Diphosphate + D-Fructose 6-phosphate <=> Orthophosphate + D-Fructose 1,6-bisphosphate (R00764, EC 2.7.1.90). Catalysed by ATP-dependent phosphofructokinase / diphosphate-dependent phosphofructokinase: H9L17_10900.
* D-Ribulose 5-phosphate <=> D-Ribitol 5-phosphate. D-Ribitol 5-phosphate + NADP+ <=> D-Ribulose 5-phosphate + NADPH + H+ (R01525, EC 1.1.1.405). Catalysed by ribitol-5-phosphate 2-dehydrogenase (NADP+) / D-ribitol-5-phosphate cytidylyltransferase: H9L17_00500.
* GTP <=> GMP. GTP + H2O <=> GMP + Diphosphate (R00426, EC 3.6.1.9). Catalysed by nucleoside triphosphate diphosphatase: mazG.
* GTP <=> Guanosine 3'-diphosphate 5'-triphosphate. ATP + GTP <=> AMP + Guanosine 3'-diphosphate 5'-triphosphate (R00429, EC 2.7.6.5). Catalysed by GTP pyrophosphokinase: H9L17_11535; GTP diphosphokinase / guanosine-3',5'-bis(diphosphate) 3'-diphosphatase: H9L17_06305.
* Guanosine 3'-diphosphate 5'-triphosphate <=> Guanosine 3',5'-bis(diphosphate). Guanosine 3'-diphosphate 5'-triphosphate + H2O <=> Guanosine 3',5'-bis(diphosphate) + Orthophosphate (R03409, EC 3.6.1.11, 3.6.1.40). Catalysed by exopolyphosphatase / guanosine-5'-triphosphate,3'-diphosphate pyrophosphatase: ppx (H9L17_04725).
* Guanosine 3',5'-bis(diphosphate) <=> GDP. Guanosine 3',5'-bis(diphosphate) + H2O <=> GDP + Diphosphate (R00336, EC 3.1.7.2). Catalysed by GTP diphosphokinase / guanosine-3',5'-bis(diphosphate) 3'-diphosphatase: H9L17_06305.
* GDP <=> GTP. GTP + Pyruvate <=> GDP + Phosphoenolpyruvate (R00430, EC 2.7.1.40). Catalysed by pyruvate kinase: pyk.
* GTP <=> 3',5'-Cyclic GMP. GTP <=> 3',5'-Cyclic GMP + Diphosphate (R00434, EC 4.6.1.1). Catalysed by adenylate cyclase: H9L17_14910.
* Guanine <=> GMP. GMP + Diphosphate <=> Guanine + 5-Phospho-alpha-D-ribose 1-diphosphate (R01229, EC 2.4.2.8). Catalysed by hypoxanthine phosphoribosyltransferase: H9L17_14920.
* Xanthine <=> Xanthosine 5'-phosphate. Xanthosine 5'-phosphate + Diphosphate <=> Xanthine + 5-Phospho-alpha-D-ribose 1-diphosphate (R02142, EC 2.4.2.8). Catalysed by hypoxanthine phosphoribosyltransferase: H9L17_14920.
* Xanthosine 5'-phosphate <=> Xanthosine. Xanthosine 5'-phosphate + H2O <=> Xanthosine + Orthophosphate (R02719, EC 3.1.3.5). Catalysed by 5'-nucleotidase: H9L17_00120; 5'/3'-nucleotidase: surE.
* Xanthosine <=> Xanthine. Xanthosine + Orthophosphate <=> Xanthine + alpha-D-Ribose 1-phosphate (R02297, EC 2.4.2.1). Catalysed by purine-nucleoside phosphorylase: deoD.
* dGTP <=> dGMP. dGTP + H2O <=> dGMP + Diphosphate (R01855, EC 3.6.1.-). Catalysed by XTP/dITP diphosphohydrolase: rdgB (H9L17_06330).
* Deoxyguanosine <=> dGMP. dGMP + H2O <=> Deoxyguanosine + Orthophosphate (R01968, EC 3.1.3.5). Catalysed by 5'-nucleotidase: H9L17_00120; 5'/3'-nucleotidase: surE.
* Deoxyguanosine <=> Guanine. Deoxyguanosine + Orthophosphate <=> Guanine + 2-Deoxy-D-ribose 1-phosphate (R01969, EC 2.4.2.1). Catalysed by purine-nucleoside phosphorylase: deoD.
* GTP <=> dGTP. GTP + Formate <=> dGTP + CO2 + H2O (R11633, EC 1.1.98.6). Catalysed by ribonucleoside-triphosphate reductase (formate): H9L17_15065.
* Dihydrofolate <=> Folate. Dihydrofolate + NAD+ <=> Folate + NADH + H+ (R02235, EC 1.5.1.3). Catalysed by dihydrofolate reductase: H9L17_11705.
* Folate <=> Tetrahydrofolate. Tetrahydrofolate + 2 NAD+ <=> Folate + 2 NADH + 2 H+ (R00937, EC 1.5.1.3). Catalysed by dihydrofolate reductase: H9L17_11705.
* Folinic acid <=> 5,10-Methenyltetrahydrofolate. ATP + Folinic acid + H+ <=> ADP + Orthophosphate + 5,10-Methenyltetrahydrofolate (R02301, EC 6.3.3.2). Catalysed by 5-formyltetrahydrofolate cyclo-ligase: H9L17_06390.
* Tetrahydrofolate <=> 10-Formyltetrahydrofolate. L-Methionyl-tRNA + 10-Formyltetrahydrofolate <=> Tetrahydrofolate + N-Formylmethionyl-tRNA (R03940, EC 2.1.2.9). Catalysed by methionyl-tRNA formyltransferase: H9L17_07865.
* Tetrahydrofolate <=> 5,10-Methenyltetrahydrofolate. 5'-Phosphoribosylglycinamide + 5,10-Methenyltetrahydrofolate + H2O <=> 5'-Phosphoribosyl-N-formylglycinamide + Tetrahydrofolate (R04326, EC 2.1.2.2). Catalysed by phosphoribosylglycinamide formyltransferase 1: H9L17_12775.
* Folate <=> Tetrahydrofolate. Tetrahydrofolate + 2 NADP+ <=> Folate + 2 NADPH + 2 H+ (R00940, EC 1.5.1.3). Catalysed by dihydrofolate reductase: H9L17_11705.
* Dihydrofolate <=> Folate. Dihydrofolate + NADP+ <=> Folate + NADPH + H+ (R02236, EC 1.5.1.3). Catalysed by dihydrofolate reductase: H9L17_11705.
* P1,P4-Bis(5'-adenosyl)tetraphosphate <=> ADP. P1,P4-Bis(5'-adenosyl)tetraphosphate + H2O <=> 2 ADP (R00125, EC 3.6.1.41). Catalysed by bis(5'-nucleosyl)-tetraphosphatase (symmetrical): H9L17_11710.
* AMP <=> Adenine. AMP + H2O <=> Adenine + D-Ribose 5-phosphate (R00182, EC 3.2.2.4). Catalysed by AMP nucleosidase: H9L17_11280; pyrimidine/purine-5'-nucleotide nucleosidase: H9L17_02955.
* AMP <=> Adenosine. ATP + Adenosine <=> ADP + AMP (R00185, EC 2.7.1.20). Catalysed by adenosine kinase: H9L17_09325.
* Adenosine <=> Adenine. Adenosine + Orthophosphate <=> Adenine + alpha-D-Ribose 1-phosphate (R01561, EC 2.4.2.1). Catalysed by purine-nucleoside phosphorylase: deoD; purine-nucleoside/S-methyl-5'-thioadenosine phosphorylase / adenosine deaminase: pgeF.
* ATP <=> AMP. ATP + H2O <=> AMP + Diphosphate (R00087, EC 3.6.1.9). Catalysed by nucleoside triphosphate diphosphatase: mazG.
* ATP <=> 3',5'-Cyclic AMP. ATP <=> 3',5'-Cyclic AMP + Diphosphate (R00089, EC 4.6.1.1). Catalysed by adenylate cyclase: H9L17_14910.
* dATP <=> dADP. dATP + Pyruvate <=> dADP + Phosphoenolpyruvate (R01138, EC 2.7.1.40). Catalysed by pyruvate kinase: pyk.
* dADP <=> dAMP. ATP + dAMP <=> ADP + dADP (R01547, EC 2.7.4.3). Catalysed by adenylate kinase: H9L17_10905.
* dAMP <=> Deoxyadenosine. dAMP + H2O <=> Deoxyadenosine + Orthophosphate (R02088, EC 3.1.3.5). Catalysed by 5'-nucleotidase: H9L17_00120; 5'/3'-nucleotidase: surE.
* Deoxyadenosine <=> Adenine. Deoxyadenosine + Orthophosphate <=> Adenine + 2-Deoxy-D-ribose 1-phosphate (R02557, EC 2.4.2.1). Catalysed by purine-nucleoside phosphorylase: deoD.
* ATP <=> dATP. ATP + Formate <=> dATP + CO2 + H2O (R11634, EC 1.1.98.6). Catalysed by ribonucleoside-triphosphate reductase (formate): H9L17_15065.
* L-Methionine <=> Methanethiol. L-Methionine + H2O <=> Methanethiol + Ammonia + 2-Oxobutanoate (R00654, EC 4.4.1.11). Catalysed by methionine-gamma-lyase: H9L17_14165.
* L-Methionine <=> L-Methionine S-oxide. L-Methionine + Thioredoxin disulfide + H2O <=> L-Methionine S-oxide + Thioredoxin (R02025, EC 1.8.4.14). Catalysed by L-methionine (R)-S-oxide reductase: H9L17_10365.
* Cob(I)yrinate a,c diamide <=> Adenosyl cobyrinate a,c diamide. Cob(I)yrinate a,c diamide + ATP <=> Adenosyl cobyrinate a,c diamide + Triphosphate (R05220, EC 2.5.1.17). Catalysed by cob(I)alamin adenosyltransferase: H9L17_11750.
* Hypoxanthine <=> Deoxyinosine. Deoxyinosine + Orthophosphate <=> Hypoxanthine + 2-Deoxy-D-ribose 1-phosphate (R02748, EC 2.4.2.1). Catalysed by purine-nucleoside phosphorylase: deoD.
* IMP <=> Hypoxanthine. IMP + Diphosphate <=> Hypoxanthine + 5-Phospho-alpha-D-ribose 1-diphosphate (R01132, EC 2.4.2.8). Catalysed by hypoxanthine phosphoribosyltransferase: H9L17_14920.
* Dimethylallyl diphosphate <=> tRNA containing 6-isopentenyladenosine. Dimethylallyl diphosphate + tRNA adenine <=> Diphosphate + tRNA containing 6-isopentenyladenosine (R01122, EC 2.5.1.75). Catalysed by tRNA dimethylallyltransferase: miaA (H9L17_04230).
* 3-Methyl-2-oxobutanoic acid <=> L-Valine. L-Valine + Pyruvate <=> 3-Methyl-2-oxobutanoic acid + L-Alanine (R01215, EC 2.6.1.66). Catalysed by alanine-synthesizing transaminase: H9L17_11325.
* 3-Methyl-2-oxobutanoic acid <=> L-Valine. L-Valine + H2O + NAD+ <=> 3-Methyl-2-oxobutanoic acid + Ammonia + NADH + H+ (R01434, EC 1.4.1.9). Catalysed by leucine dehydrogenase: H9L17_15415.
* 3-Methyl-2-oxobutanoic acid <=> [Dihydrolipoyllysine-residue (2-methylpropanoyl)transferase] S-(2-methylpropanoyl)dihydrolipoyllysine. 3-Methyl-2-oxobutanoic acid + Enzyme N6-(lipoyl)lysine <=> [Dihydrolipoyllysine-residue (2-methylpropanoyl)transferase] S-(2-methylpropanoyl)dihydrolipoyllysine + CO2 (R01701, EC 1.2.4.4). Catalysed by 2-oxoisovalerate dehydrogenase E1 component subunit alpha: pdhA; 2-oxoisovalerate dehydrogenase E1 component subunit beta: H9L17_07240; 2-oxoisovalerate dehydrogenase E1 component: H9L17_02235.
* 2-Oxobutanoate <=> 2-(alpha-Hydroxypropyl)thiamine diphosphate. 2-Oxobutanoate + Thiamin diphosphate <=> 2-(alpha-Hydroxypropyl)thiamine diphosphate + CO2 (R10996, EC 1.2.4.4). Catalysed by 2-oxoisovalerate dehydrogenase E1 component subunit alpha: pdhA; 2-oxoisovalerate dehydrogenase E1 component subunit beta: H9L17_07240; 2-oxoisovalerate dehydrogenase E1 component: H9L17_02235.
* 2-(alpha-Hydroxypropyl)thiamine diphosphate <=> Enzyme N6-(S-propyldihydrolipoyl)lysine. 2-(alpha-Hydroxypropyl)thiamine diphosphate + Enzyme N6-(lipoyl)lysine <=> Enzyme N6-(S-propyldihydrolipoyl)lysine + Thiamin diphosphate (R10997, EC 1.2.4.4). Catalysed by 2-oxoisovalerate dehydrogenase E1 component subunit alpha: pdhA; 2-oxoisovalerate dehydrogenase E1 component subunit beta: H9L17_07240; 2-oxoisovalerate dehydrogenase E1 component: H9L17_02235.
* (S)-3-Methyl-2-oxopentanoic acid <=> L-Isoleucine. L-Isoleucine + NAD+ + H2O <=> (S)-3-Methyl-2-oxopentanoic acid + Ammonia + NADH + H+ (R02196, EC 1.4.1.9). Catalysed by leucine dehydrogenase: H9L17_15415.
* (S)-3-Methyl-2-oxopentanoic acid <=> [Dihydrolipoyllysine-residue (2-methylpropanoyl)transferase] S-(2-methylbutanoyl)dihydrolipoyllysine. (S)-3-Methyl-2-oxopentanoic acid + Enzyme N6-(lipoyl)lysine <=> [Dihydrolipoyllysine-residue (2-methylpropanoyl)transferase] S-(2-methylbutanoyl)dihydrolipoyllysine + CO2 (R04225, EC 1.2.4.4). Catalysed by 2-oxoisovalerate dehydrogenase E1 component subunit alpha: pdhA; 2-oxoisovalerate dehydrogenase E1 component subunit beta: H9L17_07240; 2-oxoisovalerate dehydrogenase E1 component: H9L17_02235.
* (S)-2-Methylbutanoyl-CoA <=> [Dihydrolipoyllysine-residue (2-methylpropanoyl)transferase] S-(2-methylbutanoyl)dihydrolipoyllysine. (S)-2-Methylbutanoyl-CoA + Enzyme N6-(dihydrolipoyl)lysine <=> CoA + [Dihydrolipoyllysine-residue (2-methylpropanoyl)transferase] S-(2-methylbutanoyl)dihydrolipoyllysine (R03174, EC 2.3.1.168). Catalysed by 2-oxoisovalerate dehydrogenase E2 component (dihydrolipoyl transacylase): H9L17_07250.
* D-Fructose <=> D-Fructose 6-phosphate. ATP + D-Fructose <=> ADP + D-Fructose 6-phosphate (R00760, EC 2.7.1.4). Catalysed by fructokinase: H9L17_09150.
* D-Fructose 1-phosphate <=> Glycerone phosphate. D-Fructose 1-phosphate <=> Glycerone phosphate + D-Glyceraldehyde (R02568, EC 4.1.2.13). Catalysed by fructose-bisphosphate aldolase, class I: H9L17_06030.
* D-Mannose <=> D-Mannose 6-phosphate. Protein N(pi)-phospho-L-histidine + D-Mannose <=> Protein histidine + D-Mannose 6-phosphate (R02630, EC 2.7.1.191). Catalysed by mannose PTS system EIIA component: H9L17_05070.
* beta-D-Glucose <=> beta-D-Glucose 6-phosphate. ATP + beta-D-Glucose <=> ADP + beta-D-Glucose 6-phosphate (R01600, EC 2.7.1.2). Catalysed by glucokinase: H9L17_08755, H9L17_12685, glk.
* CTP <=> CMP. CTP + H2O <=> CMP + Diphosphate (R00515, EC 3.6.1.9, 3.6.1.-). Catalysed by nucleoside triphosphate diphosphatase: mazG; nucleoside triphosphate pyrophosphatase: maf (H9L17_12960).
* CMP <=> Cytosine. CMP + H2O <=> Cytosine + D-Ribose 5-phosphate (R00510, EC 3.2.2.10). Catalysed by pyrimidine/purine-5'-nucleotide nucleosidase: H9L17_02955.
* CMP <=> Cytidine. CMP + H2O <=> Cytidine + Orthophosphate (R00511, EC 3.1.3.5). Catalysed by 5'-nucleotidase: H9L17_00120; 5'/3'-nucleotidase: surE.
* Cytidine <=> Uridine. Cytidine + H2O <=> Uridine + Ammonia (R01878, EC 3.5.4.5). Catalysed by cytidine deaminase: H9L17_10315.
* CDP <=> CMP. ATP + CMP <=> ADP + CDP (R00512, EC 2.7.4.25). Catalysed by CMP/dCMP kinase: H9L17_01320.
* dCTP <=> dUTP. dCTP + H2O <=> dUTP + Ammonia (R02325, EC 3.5.4.13). Catalysed by dCTP deaminase: H9L17_03540.
* dUDP <=> dUMP. ATP + dUMP <=> ADP + dUDP (R02098, EC 2.7.4.9). Catalysed by dTMP kinase: H9L17_04360.
* dUTP <=> UTP. UTP + Formate <=> dUTP + CO2 + H2O (R11635, EC 1.1.98.6). Catalysed by ribonucleoside-triphosphate reductase (formate): H9L17_15065.
* CTP <=> dCTP. CTP + Formate <=> dCTP + CO2 + H2O (R11636, EC 1.1.98.6). Catalysed by ribonucleoside-triphosphate reductase (formate): H9L17_15065.
* L-Serine <=> Dehydroalanine. L-Serine <=> Dehydroalanine + H2O (R00590, EC 4.3.1.17). Catalysed by L-serine dehydratase: H9L17_05230.
* L-Serine <=> 5,10-Methylenetetrahydromethanopterin. L-Serine + 5,6,7,8-Tetrahydromethanopterin <=> 5,10-Methylenetetrahydromethanopterin + Glycine + H2O (R09099, EC 2.1.2.1). Catalysed by glycine hydroxymethyltransferase: H9L17_10565.
* N-Acetyl-D-glucosamine <=> N-Acetyl-alpha-D-glucosamine 1-phosphate. N-Acetyl-D-glucosamine + ATP <=> N-Acetyl-alpha-D-glucosamine 1-phosphate + ADP (R08968, EC 2.7.1.162, 2.7.1.-). Catalysed by N-acetylmuramate 1-kinase: H9L17_12805.
* Chitobiose <=> N-Acetyl-D-glucosamine. Chitobiose + H2O <=> 2 N-Acetyl-D-glucosamine (R00022, EC 3.2.1.52). Catalysed by beta-N-acetylhexosaminidase: nagZ (H9L17_14915); hexosaminidase: H9L17_08765, H9L17_15590.
* Uroporphyrinogen I <=> Coproporphyrinogen I. Uroporphyrinogen I <=> Coproporphyrinogen I + 4 CO2 (R04972, EC 4.1.1.37). Catalysed by uroporphyrinogen decarboxylase: H9L17_05200.
* Heme <=> Heme O. Heme + H2O + trans,trans-Farnesyl diphosphate <=> Heme O + Diphosphate (R07411, EC 2.5.1.141). Catalysed by heme o synthase: H9L17_11100.
* Heme O <=> Heme A. Heme O + H2O + 2 Acceptor <=> Heme A + 2 Reduced acceptor (R07412, EC 1.17.99.9). Catalysed by heme a synthase: H9L17_11095.
* Hydroxyproline <=> L-1-Pyrroline-3-hydroxy-5-carboxylate. Hydroxyproline + NAD+ <=> L-1-Pyrroline-3-hydroxy-5-carboxylate + NADH + H+ (R03291, EC 1.5.1.2). Catalysed by pyrroline-5-carboxylate reductase: H9L17_05135.
* Hydroxyproline <=> L-1-Pyrroline-3-hydroxy-5-carboxylate. Hydroxyproline + NADP+ <=> L-1-Pyrroline-3-hydroxy-5-carboxylate + NADPH + H+ (R03293, EC 1.5.1.2). Catalysed by pyrroline-5-carboxylate reductase: H9L17_05135.
* alpha-D-Ribose 1-phosphate <=> D-Ribose 5-phosphate (R01057, EC 5.4.2.2, 5.4.2.7). Catalysed by phosphopentomutase: H9L17_15695; phosphomannomutase / phosphoglucomutase: H9L17_10175.
* UMP <=> UTP. UTP + H2O <=> UMP + Diphosphate (R00662, EC 3.6.1.9, 3.6.1.-). Catalysed by nucleoside triphosphate diphosphatase: mazG; nucleoside triphosphate pyrophosphatase: maf; UTP pyrophosphatase: H9L17_08645.
* UMP <=> Uridine. UMP + H2O <=> Uridine + Orthophosphate (R00963, EC 3.1.3.5). Catalysed by 5'-nucleotidase: H9L17_00120; 5'/3'-nucleotidase: surE.
* UMP <=> Uracil. UMP + Diphosphate <=> Uracil + 5-Phospho-alpha-D-ribose 1-diphosphate (R00966, EC 2.4.2.9). Catalysed by uracil phosphoribosyltransferase: upp (H9L17_03225).
* UMP <=> Uracil. UMP + H2O <=> Uracil + D-Ribose 5-phosphate (R12955, EC 3.2.2.10). Catalysed by pyrimidine/purine-5'-nucleotide nucleosidase: H9L17_02955.
* Riboflavin <=> FMN. FMN + H2O <=> Riboflavin + Orthophosphate (R00548, EC 3.1.3.102). Catalysed by FMN hydrolase / 5-amino-6-(5-phospho-D-ribitylamino)uracil phosphatase: H9L17_09470.
* Thiamin diphosphate <=> Thiamin monophosphate. Thiamin diphosphate + H2O <=> Thiamin monophosphate + Orthophosphate (R00615, EC 3.6.1.-). Catalysed by ribosome biogenesis GTPase / thiamine phosphate phosphatase: rsgA.
* Thiamin diphosphate <=> Thiamin triphosphate. Thiamin diphosphate + ADP <=> Thiamin triphosphate + AMP (R11319, EC 2.7.4.3). Catalysed by adenylate kinase: H9L17_10905.
* Inositol 1-phosphate <=> myo-Inositol. Inositol 1-phosphate + H2O <=> myo-Inositol + Orthophosphate (R01185, EC 3.1.3.25). Catalysed by myo-inositol-1(or 4)-monophosphatase: H9L17_03180.
* Triacylated phosphatidyl-myo-inositol monomannoside <=> Triacylated phosphatidyl-myo-inositol dimannoside. GDP-D-mannose + Triacylated phosphatidyl-myo-inositol monomannoside <=> GDP + Triacylated phosphatidyl-myo-inositol dimannoside (R12041, EC 2.4.1.346). Catalysed by phosphatidyl-myo-inositol dimannoside synthase: H9L17_10785.
* Phosphatidyl-myo-inositol monomannoside <=> Phosphatidyl-myo-inositol dimannoside. GDP-D-mannose + Phosphatidyl-myo-inositol monomannoside <=> GDP + Phosphatidyl-myo-inositol dimannoside (R12040, EC 2.4.1.346). Catalysed by phosphatidyl-myo-inositol dimannoside synthase: H9L17_10785.
* Menaquinone <=> Menaquinol. Menaquinone + H+ + NADH <=> Menaquinol + NAD+ (R02964, EC 1.6.5.2). Catalysed by NAD(P)H dehydrogenase (quinone): wrbA (H9L17_11920).
* 2-Polyprenyl-6-methoxyphenol <=> 2-Polyprenyl-6-methoxy-1,4-benzoquinone. 2-Polyprenyl-6-methoxyphenol + Oxygen <=> 2-Polyprenyl-6-methoxy-1,4-benzoquinone + H2O (R08773, EC 1.14.13.-). Catalysed by 2-octaprenyl-6-methoxyphenol hydroxylase: ubiH.
* 2-Polyprenyl-6-methoxy-1,4-benzoquinone <=> 2-Polyprenyl-3-methyl-6-methoxy-1,4-benzoquinone. 2-Polyprenyl-6-methoxy-1,4-benzoquinone + S-Adenosyl-L-methionine <=> 2-Polyprenyl-3-methyl-6-methoxy-1,4-benzoquinone + S-Adenosyl-L-homocysteine (R08774). Catalysed by demethylmenaquinone methyltransferase / 2-methoxy-6-polyprenyl-1,4-benzoquinol methylase: ubiE.
* 2-Polyprenyl-3-methyl-6-methoxy-1,4-benzoquinone <=> 2-Polyprenyl-3-methyl-5-hydroxy-6-methoxy-1,4-benzoquinone. 2-Polyprenyl-3-methyl-6-methoxy-1,4-benzoquinone + Reduced acceptor + Oxygen <=> 2-Polyprenyl-3-methyl-5-hydroxy-6-methoxy-1,4-benzoquinone + Acceptor + H2O (R08775, EC 1.14.13.-). Catalysed by 3-demethoxyubiquinol 3-hydroxylase: H9L17_11765; 3-demethoxyubiquinol 3-hydroxylase: coq7.
* Links Ubiquinol and Ubiquinone. 2 Ubiquinol + Oxygen + 4 H+ <=> 2 Ubiquinone + 2 H2O + 4 H+ (R11325, EC 7.1.1.7). Catalysed by cytochrome bd ubiquinol oxidase subunit I: H9L17_07775; cytochrome bd ubiquinol oxidase subunit II: cydB (H9L17_07785).
* meso-2,6-Diaminoheptanedioate <=> UDP-N-acetylmuramoyl-L-alanyl-gamma-D-glutamyl-meso-2,6-diaminopimelate. ATP + UDP-N-acetylmuramoyl-L-alanyl-D-glutamate + meso-2,6-Diaminoheptanedioate <=> ADP + Orthophosphate + UDP-N-acetylmuramoyl-L-alanyl-gamma-D-glutamyl-meso-2,6-diaminopimelate (R02788, EC 6.3.2.13). Catalysed by UDP-N-acetylmuramoyl-L-alanyl-D-glutamate--2,6-diaminopimelate ligase: H9L17_10685.
* UDP-N-acetylmuramoyl-L-alanyl-gamma-D-glutamyl-meso-2,6-diaminopimelate <=> UDP-N-acetylmuramoyl-L-alanyl-D-glutamyl-6-carboxy-L-lysyl-D-alanyl-D-alanine. ATP + UDP-N-acetylmuramoyl-L-alanyl-gamma-D-glutamyl-meso-2,6-diaminopimelate + D-Alanyl-D-alanine <=> ADP + Orthophosphate + UDP-N-acetylmuramoyl-L-alanyl-D-glutamyl-6-carboxy-L-lysyl-D-alanyl-D-alanine (R04617, EC 6.3.2.10). Catalysed by UDP-N-acetylmuramoyl-tripeptide--D-alanyl-D-alanine ligase: H9L17_10690.
* UDP-N-acetylmuramoyl-L-alanyl-D-glutamyl-6-carboxy-L-lysyl-D-alanyl-D-alanine <=> Undecaprenyl-diphospho-N-acetylmuramoyl-L-alanyl-D-glutamyl-meso-2,6-diaminopimeloyl-D-alanyl-D-alanine. UDP-N-acetylmuramoyl-L-alanyl-D-glutamyl-6-carboxy-L-lysyl-D-alanyl-D-alanine + di-trans,poly-cis-Undecaprenyl phosphate <=> UMP + Undecaprenyl-diphospho-N-acetylmuramoyl-L-alanyl-D-glutamyl-meso-2,6-diaminopimeloyl-D-alanyl-D-alanine (R05630, EC 2.7.8.13). Catalysed by phospho-N-acetylmuramoyl-pentapeptide-transferase: H9L17_10695.
* Undecaprenyl-diphospho-N-acetylmuramoyl-L-alanyl-D-glutamyl-meso-2,6-diaminopimeloyl-D-alanyl-D-alanine <=> Undecaprenyl-diphospho-N-acetylmuramoyl-(N-acetylglucosamine)-L-alanyl-D-glutamyl-meso-2,6-diaminopimeloyl-D-alanyl-D-alanine. Undecaprenyl-diphospho-N-acetylmuramoyl-L-alanyl-D-glutamyl-meso-2,6-diaminopimeloyl-D-alanyl-D-alanine + UDP-N-acetyl-alpha-D-glucosamine <=> Undecaprenyl-diphospho-N-acetylmuramoyl-(N-acetylglucosamine)-L-alanyl-D-glutamyl-meso-2,6-diaminopimeloyl-D-alanyl-D-alanine + UDP (R05032, EC 2.4.1.227). Catalysed by UDP-N-acetylglucosamine--N-acetylmuramyl-(pentapeptide) pyrophosphoryl-undecaprenol N-acetylglucosamine transferase: murG (H9L17_10705).
* UDP-glucose <=> D-Glucose 1-phosphate. UDP-glucose + H2O <=> UMP + D-Glucose 1-phosphate (R00287, EC 3.6.1.9). Catalysed by nucleoside triphosphate diphosphatase: mazG.
* Sucrose <=> D-Glucose + D-Fructose. Sucrose + H2O <=> D-Fructose + D-Glucose (R00801, EC 3.2.1.20). Catalysed by alpha-glucosidase: H9L17_07200, H9L17_14460, H9L17_14465.
* UDP-glucose <=> alpha,alpha'-Trehalose 6-phosphate. UDP-glucose + alpha-D-Glucose 6-phosphate <=> UDP + alpha,alpha'-Trehalose 6-phosphate (R02737, EC 2.4.1.15). Catalysed by trehalose 6-phosphate synthase: otsA (H9L17_13580).
* alpha,alpha'-Trehalose 6-phosphate <=> alpha,alpha-Trehalose. alpha,alpha'-Trehalose 6-phosphate + H2O <=> alpha,alpha-Trehalose + Orthophosphate (R02778, EC 3.1.3.12). Catalysed by trehalose 6-phosphate phosphatase: otsB (H9L17_13570).
* Cellobiose <=> D-Glucose. Cellobiose + H2O <=> 2 D-Glucose (R00306, EC 3.2.1.21). Catalysed by beta-glucosidase: H9L17_07355; beta-glucosidase: H9L17_04530.
* Cellodextrin <=> Cellobiose. Cellodextrin + (n-2) H2O <=> (n-2) D-Glucose + Cellobiose (R02887, EC 3.2.1.21). Catalysed by beta-glucosidase: H9L17_07355; beta-glucosidase: H9L17_04530.
* beta-D-Glucoside <=> D-Glucose. beta-D-Glucoside + H2O <=> D-Glucose + ROH (R03527, EC 3.2.1.21). Catalysed by beta-glucosidase: H9L17_07355; beta-glucosidase: H9L17_04530.
* O-Succinyl-L-homoserine <=> 2-Oxobutanoate. O-Succinyl-L-homoserine + H2O <=> 2-Oxobutanoate + Succinate + Ammonia (R00999, EC 2.5.1.48). Catalysed by cystathionine gamma-synthase: H9L17_05250.
* O-Succinyl-L-homoserine <=> L-Homocysteine. O-Succinyl-L-homoserine + Hydrogen sulfide <=> L-Homocysteine + Succinate (R01288, EC 2.5.1.48). Catalysed by cystathionine gamma-synthase: H9L17_05250.
* (Indol-3-yl)acetamide <=> Indole-3-acetate. (Indol-3-yl)acetamide + H2O <=> Indole-3-acetate + Ammonia (R03096, EC 3.5.1.4). Catalysed by amidase: H9L17_12240, H9L17_15790.
* L-Formylkynurenine <=> Formylanthranilate. L-Formylkynurenine + H2O <=> Formylanthranilate + L-Alanine (R03936, EC 3.7.1.3). Catalysed by kynureninase: kynU.
* Anthranilate <=> L-Kynurenine. L-Kynurenine + H2O <=> Anthranilate + L-Alanine (R00987, EC 3.7.1.3). Catalysed by kynureninase: kynU.
* 3-Hydroxyanthranilate <=> Cinnavalininate. 2 3-Hydroxyanthranilate + 4 Oxygen <=> Cinnavalininate + 2 Superoxide + 2 Hydrogen peroxide + 2 H+ (R02670, EC 1.11.1.6). Catalysed by catalase: H9L17_09450, H9L17_14180.
* Nicotinate D-ribonucleotide <=> Deamino-NAD+. Deamino-NAD+ + H2O <=> AMP + Nicotinate D-ribonucleotide (R03004, EC 3.6.1.22, 3.6.1.9). Catalysed by NAD+ diphosphatase: nudC (H9L17_06695); nucleoside triphosphate diphosphatase: mazG.
* Nicotinate D-ribonucleotide <=> Nicotinate D-ribonucleoside. Nicotinate D-ribonucleotide + H2O <=> Nicotinate D-ribonucleoside + Orthophosphate (R03346, EC 3.1.3.5). Catalysed by 5'-nucleotidase: H9L17_00120; 5'/3'-nucleotidase: surE.
* Nicotinate D-ribonucleoside <=> Nicotinate. Nicotinate D-ribonucleoside + Orthophosphate <=> Nicotinate + alpha-D-Ribose 1-phosphate + H+ (R02295, EC 2.4.2.1). Catalysed by purine-nucleoside phosphorylase: deoD.
* NAD+ <=> NADP+. ATP + NAD+ <=> ADP + NADP+ (R00104, EC 2.7.1.23). Catalysed by NAD+ kinase: H9L17_00110.
* NAD+ <=> NADP+. NADPH + NAD+ + H+ <=> NADP+ + NADH + H+ (R13176, EC 7.1.1.1). Catalysed by proton-translocating NAD(P)+ transhydrogenase subunit alpha: H9L17_11855, H9L17_11880; proton-translocating NAD(P)+ transhydrogenase subunit beta: H9L17_11885.
* dGDP <=> dGTP. dGTP + Pyruvate <=> dGDP + Phosphoenolpyruvate (R01858, EC 2.7.1.40). Catalysed by pyruvate kinase: pyk.
* dGDP <=> dGMP. ATP + dGMP <=> ADP + dGDP (R02090, EC 2.7.4.8). Catalysed by guanylate kinase: gmk.
* dCDP <=> dCMP. ATP + dCMP <=> ADP + dCDP (R01665, EC 2.7.4.25). Catalysed by CMP/dCMP kinase: H9L17_01320.
* 4-Methyl-2-oxopentanoate <=> L-Leucine. L-Leucine + H2O + NAD+ <=> 4-Methyl-2-oxopentanoate + Ammonia + NADH + H+ (R01088, EC 1.4.1.9). Catalysed by leucine dehydrogenase: H9L17_15415.
* Links Enzyme N6-(lipoyl)lysine + 4-Methyl-2-oxopentanoate and [Dihydrolipoyllysine-residue (2-methylpropanoyl)transferase] S-(3-methylbutanoyl)dihydrolipoyllysine. 4-Methyl-2-oxopentanoate + Enzyme N6-(lipoyl)lysine <=> [Dihydrolipoyllysine-residue (2-methylpropanoyl)transferase] S-(3-methylbutanoyl)dihydrolipoyllysine + CO2 (R01702, EC 1.2.4.4). Catalysed by 2-oxoisovalerate dehydrogenase E1 component subunit alpha: pdhA; 2-oxoisovalerate dehydrogenase E1 component subunit beta: H9L17_07240; 2-oxoisovalerate dehydrogenase E1 component: H9L17_02235.
* L-Alanine <=> Pyruvate. L-Alanine + NAD+ + H2O <=> Pyruvate + Ammonia + NADH + H+ (R00396, EC 1.4.1.1). Catalysed by alanine dehydrogenase: ald (H9L17_15330).
* L-Alanine <=> D-Alanine (R00401, EC 5.1.1.1). Catalysed by alanine racemase: alr (H9L17_15235).
* 4-Guanidinobutanamide <=> 4-Guanidinobutanoate. 4-Guanidinobutanamide + H2O <=> 4-Guanidinobutanoate + Ammonia (R03180, EC 3.5.1.4). Catalysed by amidase: H9L17_12240, H9L17_15790.
* Indole <=> L-Tryptophan. L-Serine + Indole <=> L-Tryptophan + H2O (R00674, EC 4.2.1.20). Catalysed by tryptophan synthase alpha chain: H9L17_03420; tryptophan synthase beta chain: trpB.
* Pyridoxal phosphate <=> Pyridoxamine phosphate. Pyridoxamine phosphate + H2O + Oxygen <=> Pyridoxal phosphate + Ammonia + Hydrogen peroxide (R00277, EC 1.4.3.5). Catalysed by pyridoxamine 5'-phosphate oxidase: pdxH.
* O-Phospho-L-serine <=> L-Cysteine. O-Phospho-L-serine + Hydrogen sulfide <=> L-Cysteine + Orthophosphate (R07274, EC 2.5.1.47). Catalysed by cysteine synthase: H9L17_03660, cysK.
* Thymine <=> Thymidine. Thymidine + Orthophosphate <=> Thymine + 2-Deoxy-D-ribose 1-phosphate (R01570, EC 2.4.2.4). Catalysed by thymidine phosphorylase: H9L17_00795, H9L17_09570, H9L17_10310.
* Thymidine <=> dTMP. ATP + Thymidine <=> ADP + dTMP (R01567, EC 2.7.1.21). Catalysed by thymidine kinase: H9L17_07895.
* dTTP <=> dTMP. dTTP + H2O <=> dTMP + Diphosphate (R11323, EC 3.6.1.9, 3.6.1.-). Catalysed by nucleoside triphosphate diphosphatase: mazG; nucleoside triphosphate pyrophosphatase: maf.
* dTMP <=> Thymine. dTMP + H2O <=> Thymine + 2-Deoxy-D-ribose 1-phosphate (R12956, EC 3.2.2.10). Catalysed by pyrimidine/purine-5'-nucleotide nucleosidase: H9L17_02955.
* Thymidine <=> dTMP. dTMP + H2O <=> Thymidine + Orthophosphate (R01569, EC 3.1.3.5). Catalysed by 5'-nucleotidase: H9L17_00120; 5'/3'-nucleotidase: surE.
* 7,8-Diaminononanoate <=> 8-Amino-7-(carboxyamino)nonanoate. 7,8-Diaminononanoate + CO2 <=> 8-Amino-7-(carboxyamino)nonanoate (R12933, EC 6.3.3.3). Catalysed by dethiobiotin synthetase: bioD.
* 3-Hydroxypimeloyl-CoA <=> 3-Oxopimeloyl-CoA. 3-Hydroxypimeloyl-CoA + NAD+ <=> 3-Oxopimeloyl-CoA + NADH + H+ (R05305, EC 1.1.1.35). Catalysed by 3-hydroxyacyl-CoA dehydrogenase / enoyl-CoA hydratase / 3-hydroxybutyryl-CoA epimerase: H9L17_04315; 3-hydroxyacyl-CoA dehydrogenase: H9L17_01275.
* 3-Oxopimeloyl-CoA <=> Glutaryl-CoA. 3-Oxopimeloyl-CoA + CoA <=> Glutaryl-CoA + Acetyl-CoA (R05586, EC 2.3.1.16). Catalysed by acetyl-CoA acyltransferase: H9L17_01280.
* Biotin <=> Biotinyl-5'-AMP. ATP + Biotin <=> Diphosphate + Biotinyl-5'-AMP (R01074, EC 6.3.4.15). Catalysed by BirA family transcriptional regulator, biotin operon repressor / biotin---[acetyl-CoA-carboxylase] ligase: birA (H9L17_09710).
* Biotinyl-5'-AMP <=> Holo-[carboxylase]. Biotinyl-5'-AMP + Apo-[carboxylase] <=> AMP + Holo-[carboxylase] (R05145, EC 6.3.4.15). Catalysed by BirA family transcriptional regulator, biotin operon repressor / biotin---[acetyl-CoA-carboxylase] ligase: birA.
* HCO3- <=> CO2. HCO3- + H+ <=> CO2 + H2O (R10092, EC 4.2.1.1). Catalysed by carbonic anhydrase: can (H9L17_01805).
* Maltose <=> D-Glucose. Maltose + H2O <=> 2 D-Glucose (R00028, EC 3.2.1.20). Catalysed by alpha-glucosidase: H9L17_07200, H9L17_14460, H9L17_14465.
